Path2Models BMID000000142247: Tryptophan metabolism
Organism: Phaeobacter gallaeciensis (strain 2.10)
12 reactions and 20 genes.
The model assigns no subsystems; reactions are grouped by the KEGG pathway of their KEGG reaction, so a group may be only a fragment of its pathway. Arrows are two-way because the pipeline did not curate directions.

1. (S)-3-Hydroxybutanoyl-CoA hydro-lyase, EC 4.2.1.-, 4.2.1.116, 4.2.1.17, 4.2.1.55
   H2O + crotonoyl-CoA(4-) <-> (S)-3-hydroxybutanoyl-CoA(4-)  (intracellular)
   Genes: PGA2_c12020 or PGA2_c34680

2. (S)-3-Hydroxybutanoyl-CoA:NAD+ oxidoreductase, EC 1.1.1.157, 1.1.1.211, 1.1.1.35
   H(+) + NADH(2-) + acetoacetyl-CoA(4-) <-> (S)-3-hydroxybutanoyl-CoA(4-) + NAD(+)  (intracellular)
   Genes: PGA2_c03660 or PGA2_c12020 or PGA2_c29670

3. 2-oxoadipate dehydrogenase complex, EC 1.2.1.52, 1.2.4.2, 1.8.1.4, 2.3.1.61
   CoA + 2-oxoadipate(2-) + NAD(+) <-> NADH(2-) + CO(2) + glutaryl-CoA(5-)  (intracellular)
   Genes: PGA2_c03170

4. Glutaryl-CoA:(acceptor) 2,3-oxidoreductase (decarboxylating), EC 1.3.8.6, 1.3.99.7
   CO(2) + crotonoyl-CoA(4-) + a reduced electron-transfer flavoprotein <-> Electron-transferring flavoprotein + glutaryl-CoA(5-)  (intracellular)
   Genes: PGA2_c15580

5. Acetyl-CoA:acetyl-CoA C-acetyltransferase, EC 2.3.1.16, 2.3.1.9
   CoA + acetoacetyl-CoA(4-) <-> 2 acetyl-CoA(4-)  (intracellular)
   Genes: PGA2_c02990 or PGA2_c03670 or PGA2_c12030 or PGA2_c31450 or PGA2_c32560

6. R02670, EC 1.11.1.21, 1.11.1.6
   2 H(+) + 2 hydrogen peroxide + 2 superoxide + Cinnavalininate <-> 2 3-hydroxyanthranilate + 4 dioxygen  (intracellular)
   Genes: PGA2_c23420 or PGA2_c23440 or PGA2_95p050

7. 3-Hydroxy-L-kynurenine hydrolase, EC 3.7.1.3
   H2O + 3-hydroxy-L-kynurenine zwitterion <-> H(+) + L-alanine zwitterion + 3-hydroxyanthranilate  (intracellular)
   Genes: PGA2_c09850

8. Formylkynurenine hydrolase, EC 3.7.1.3
   H(+) + N-formylanthranilate + L-alanine zwitterion <-> N-formyl-L-kynurenine zwitterion + H2O  (intracellular)
   Genes: PGA2_c09850

9. L-tryptophan:oxygen 2,3-oxidoreductase (decyclizing), EC 1.13.11.11, 1.13.11.52
   dioxygen + L-tryptophan zwitterion <-> N-formyl-L-kynurenine zwitterion  (intracellular)
   Genes: PGA2_c09840

10. L-Kynurenine hydrolase, EC 3.7.1.3
   H2O + L-kynurenine zwitterion <-> H(+) + anthranilate + L-alanine zwitterion  (intracellular)
   Genes: PGA2_c09850

11. Indole-3-acetamide hydro-lyase, EC 4.2.1.84
   indole-3-acetamide <-> indole-3-acetonitrile + H2O  (intracellular)
   Genes: PGA2_c21890 or PGA2_c21900

12. Indole-3-acetamide amidohydrolase, EC 3.5.1.4
   H2O + indole-3-acetamide <-> NH4(+) + indole-3-acetate  (intracellular)
   Genes: PGA2_c11890 or PGA2_c19150